# Metabolic pathways - Xenopus tropicalis (tropical clawed frog) (part 6 of 14)
KEGG pathway xtr01100
Organism: Xenopus tropicalis (tropical clawed frog) (Eukaryotes > Animals > Amphibians > Anura)
Genes are placed on KEGG's reference pathway by orthology. The organism may not use every step.

[GABA biosynthesis, eukaryotes, putrescine => GABA (module M00135, complete in this genome)]
(3) N4-Acetylaminobutanal <=> 4-Acetamidobutanoate. N4-Acetylaminobutanal + NAD+ + H2O <=> 4-Acetamidobutanoate + NADH + H+ (R05050, EC 1.2.1.3). Catalysed by aldehyde dehydrogenase (NAD+): aldh1b1 (100498540), aldh2 (448267), aldh3a2 (549291), aldh16a1 (733905); aldehyde dehydrogenase family 9 member A1: aldh9a1 (448752); aldehyde dehydrogenase family 7 member A1: aldh7a1.
(4) 4-Acetamidobutanoate <=> 4-Aminobutanoate. Reaction R01987. No gene is listed for this step.

[Lactosylceramide biosynthesis (module M00066, complete in this genome)]
(1) N-Acylsphingosine <=> Glucosylceramide. UDP-glucose + N-Acylsphingosine <=> UDP + Glucosylceramide (R01497, EC 2.4.1.80). Catalysed by ceramide glucosyltransferase: ugcg (548887).
(2) Glucosylceramide <=> Lactosylceramide. Glucosylceramide + UDP-alpha-D-galactose <=> Lactosylceramide + UDP (R03354, EC 2.4.1.274). Catalysed by beta-1,4-galactosyltransferase 6: b4galt6 (548965); beta-1,4-galactosyltransferase 5: b4galt5 (549139).

[Glutathione biosynthesis, glutamate => glutathione (module M00118, complete in this genome)]
(1) L-Glutamate <=> gamma-L-Glutamyl-L-cysteine. ATP + L-Glutamate + L-Cysteine <=> ADP + Orthophosphate + gamma-L-Glutamyl-L-cysteine (R00894, EC 6.3.2.2). Catalysed by glutamate---cysteine ligase catalytic subunit: gclc (780264); glutamate---cysteine ligase regulatory subunit: gclm (549290).
(2) gamma-L-Glutamyl-L-cysteine <=> Glutathione. ATP + gamma-L-Glutamyl-L-cysteine + Glycine <=> ADP + Orthophosphate + Glutathione (R00497, EC 6.3.2.3). Catalysed by glutathione synthase: gss (493407).

[Cholecalciferol biosynthesis (module M00103, complete in this genome)]
(1) 7-Dehydrocholesterol <=> Vitamin D3. 7-Dehydrocholesterol + hn <=> Vitamin D3 (R03311). Non-enzymatic.
(2) Vitamin D3 <=> Calcidiol. Calcidiol + [Oxidized NADPH---hemoprotein reductase] + H2O <=> Vitamin D3 + [Reduced NADPH---hemoprotein reductase] + Oxygen (R03611, EC 1.14.14.24). Catalysed by vitamin D 25-hydroxylase: cyp2r1 (100127674).
(3) Calcidiol <=> Calcitriol. Calcidiol + 2 Reduced adrenal ferredoxin + 2 H+ + Oxygen <=> Calcitriol + Oxidized adrenal ferredoxin + H2O (R03610, EC 1.14.15.18). Catalysed by calcidiol 1-monooxygenase (25-hydroxyvitamin D3 1alpha-hydroxylase): cyp27b1 (448754).

[Sphingosine degradation (module M00100, complete in this genome)]
(1) Sphingosine <=> Sphingosine 1-phosphate. Sphingosine + ATP <=> Sphingosine 1-phosphate + ADP (R01926, EC 2.7.1.91). Catalysed by sphingosine kinase: sphk2 (100494664), sphk1 (549672).
(2) Sphingosine 1-phosphate <=> Ethanolamine phosphate. Sphingosine 1-phosphate <=> Ethanolamine phosphate + Hexadecenal (R06516, EC 4.1.2.27). Catalysed by sphinganine-1-phosphate aldolase: sgpl1 (100379782).

[Glycosphingolipid biosynthesis, lacto-series, LacCer => Lc4Cer (module M00070, complete in this genome)]
(1) Lactosylceramide <=> Lc3Cer. UDP-N-acetyl-D-glucosamine + Lactosylceramide <=> UDP + Lc3Cer (R05971, EC 2.4.1.206). Catalysed by beta-1,3-N-acetylglucosaminyltransferase 5: b3gnt5 (394849).
(2) Lc3Cer <=> Lc4Cer. UDP-D-galactose + Lc3Cer <=> UDP + Lc4Cer (R06006, EC 2.4.1.86). Catalysed by beta-1,3-galactosyltransferase 5: b3galt5.3 (100493669), b3galt5l (100493833), b3galt5 (100494507), b3galt5.2 (100494668), b3galt5.4 (100494986), b3galt5.5 (100495133), b3galt5.6 (116408582); beta-1,3-galactosyltransferase 1: b3galt1 (100488045); beta-1,3-galactosyltransferase 2: b3galt2l (100380178), b3galt2l.13 (100485652), b3galt2 (100487440), b3galt1l (100489278), b3galt2l.9 (101732799), b3galt2l.8 (101733959), b3galt2l.10 (108646249), b3galt2l.11 (116409818), 448276.

[Glycogen degradation, glycogen => glucose-6P (module M00855, complete in this genome)]
(1) Starch <=> D-Glucose 1-phosphate. Starch + Orthophosphate <=> Amylose + D-Glucose 1-phosphate (R02111, EC 2.4.1.1). Catalysed by glycogen phosphorylase: pygm (100491051), pygb (431680), pygl (779523); glycogen debranching enzyme: agl (780065).
(2) D-Glucose 1-phosphate <=> D-Glucose 6-phosphate (R08639, EC 5.4.2.2). Catalysed by phosphoglucomutase: pgm1 (407960).

[GDP-L-Fuc biosynthesis, GDP-Man => GDP-L-Fuc (module M01016, complete in this genome)]
(1) GDP-mannose <=> GDP-4-dehydro-6-deoxy-D-mannose. GDP-mannose <=> GDP-4-dehydro-6-deoxy-D-mannose + H2O (R00888, EC 4.2.1.47). Catalysed by GDPmannose 4,6-dehydratase: gmds (394693).
(2) GDP-4-dehydro-6-deoxy-D-mannose <=> GDP-L-fucose. GDP-L-fucose + NADP+ <=> GDP-4-dehydro-6-deoxy-D-mannose + NADPH + H+ (R05692, EC 1.1.1.271). Catalysed by GDP-L-fucose synthase: gfus (394680).

[GDP-L-Fuc biosynthesis, L-Fuc => GDP-L-Fuc (module M01001, complete in this genome)]
(1) L-Fucose <=> L-Fucose 1-phosphate. ATP + L-Fucose <=> ADP + L-Fucose 1-phosphate (R03161, EC 2.7.1.52). Catalysed by fucokinase: fcsk (100497304).
(2) L-Fucose 1-phosphate <=> GDP-L-fucose. GTP + L-Fucose 1-phosphate <=> Diphosphate + GDP-L-fucose (R01951, EC 2.7.7.30). Catalysed by fucose-1-phosphate guanylyltransferase: fpgtl (100485861), fpgt (116410499).

[Bile acid biosynthesis, cholesterol => cholate/chenodeoxycholate (module M00104, partly present)]
(1) Cholesterol <=> 7alpha-Hydroxycholesterol. Cholesterol + Oxygen + [Reduced NADPH---hemoprotein reductase] <=> 7alpha-Hydroxycholesterol + [Oxidized NADPH---hemoprotein reductase] + H2O (R01463, EC 1.14.14.23). Catalysed by cholesterol 7alpha-monooxygenase: cyp7a1 (100488670).
(2) 7alpha-Hydroxycholesterol <=> 7alpha-Hydroxycholest-4-en-3-one. 7alpha-Hydroxycholesterol + NAD+ <=> 7alpha-Hydroxycholest-4-en-3-one + NADH + H+ (R04263, EC 1.1.1.181). Catalysed by cholest-5-ene-3beta,7alpha-diol 3beta-dehydrogenase: hsd3b7 (100145626), hsd3b7l (100494546).
(3) 7alpha-Hydroxycholest-4-en-3-one <=> 4-Cholesten-7alpha,12alpha-diol-3-one. 7alpha-Hydroxycholest-4-en-3-one + [Reduced NADPH---hemoprotein reductase] + Oxygen <=> 4-Cholesten-7alpha,12alpha-diol-3-one + [Oxidized NADPH---hemoprotein reductase] + H2O (R04826, EC 1.14.14.139). Catalysed by sterol 12-alpha-hydroxylase: cyp8b1.2 (100488015), cyp8b1 (100488168).
(4) 4-Cholesten-7alpha,12alpha-diol-3-one <=> 7alpha,12alpha-Dihydroxy-5beta-cholestan-3-one. 7alpha,12alpha-Dihydroxy-5beta-cholestan-3-one + NADP+ <=> 4-Cholesten-7alpha,12alpha-diol-3-one + NADPH + H+ (R04823, EC 1.3.1.3). Catalysed by 3-oxo-5-beta-steroid 4-dehydrogenase: akr1d1 (594997).
(5) 7alpha,12alpha-Dihydroxy-5beta-cholestan-3-one <=> 3alpha,7alpha,12alpha-Trihydroxy-5beta-cholestane. 3alpha,7alpha,12alpha-Trihydroxy-5beta-cholestane + NAD+ <=> 7alpha,12alpha-Dihydroxy-5beta-cholestan-3-one + NADH + H+ (R04824, EC 1.1.1.50). Catalysed by 3alpha-hydroxysteroid 3-dehydrogenase / chlordecone reductase: akr1c4. Alternatively: 3alpha,7alpha,12alpha-Trihydroxy-5beta-cholestane + NADP+ <=> 7alpha,12alpha-Dihydroxy-5beta-cholestan-3-one + NADPH + H+ (R04825, EC 1.1.1.50). Catalysed by 3alpha-hydroxysteroid 3-dehydrogenase / chlordecone reductase: akr1c4.
(6) 3alpha,7alpha,12alpha-Trihydroxy-5beta-cholestane <=> 3alpha,7alpha,12alpha,26-Tetrahydroxy-5beta-cholestane. 3alpha,7alpha,12alpha-Trihydroxy-5beta-cholestane + Oxygen + 2 H+ + 2 Reduced adrenal ferredoxin <=> 3alpha,7alpha,12alpha,26-Tetrahydroxy-5beta-cholestane + H2O + 2 Oxidized adrenal ferredoxin (R04807, EC 1.14.15.15). Catalysed by cholestanetriol 26-monooxygenase: cyp27a1 (100145331), XB1001094 (100496109), cyp27a1.2 (116407844), cyp27a1.3 (594905).
(7) 3alpha,7alpha,12alpha,26-Tetrahydroxy-5beta-cholestane <=> 3alpha,7alpha,12alpha-Trihydroxy-5beta-cholestan-26-al (R08759, EC 1.14.15.15). Catalysed by cholestanetriol 26-monooxygenase: cyp27a1, XB1001094, cyp27a1.2, cyp27a1.3.
(8) 3alpha,7alpha,12alpha-Trihydroxy-5beta-cholestan-26-al <=> 3alpha,7alpha,12alpha-Trihydroxy-5beta-cholestanoate. 3alpha,7alpha,12alpha-Trihydroxy-5beta-cholestan-26-al + Oxygen + 2 H+ + 2 Reduced adrenal ferredoxin <=> 3alpha,7alpha,12alpha-Trihydroxy-5beta-cholestanoate + H2O + 2 Oxidized adrenal ferredoxin (R08761, EC 1.14.15.15). Catalysed by cholestanetriol 26-monooxygenase: cyp27a1, XB1001094, cyp27a1.2, cyp27a1.3.
(9) 3alpha,7alpha,12alpha-Trihydroxy-5beta-cholestanoate <=> (25R)-3alpha,7alpha,12alpha-Trihydroxy-5beta-cholestan-26-oyl-CoA. Reaction R08733. No gene is listed for this step.
(10) (25R)-3alpha,7alpha,12alpha-Trihydroxy-5beta-cholestan-26-oyl-CoA <=> (25S)-3alpha,7alpha,12alpha-Trihydroxy-5beta-cholestan-26-oyl-CoA (R08734, EC 5.1.99.4). Catalysed by alpha-methylacyl-CoA racemase: amacr (493271).
(11) (25S)-3alpha,7alpha,12alpha-Trihydroxy-5beta-cholestan-26-oyl-CoA <=> (24E)-3alpha,7alpha,12alpha-Trihydroxy-5beta-cholest-24-enoyl-CoA. Reaction R08735 (acox2), as in step 1 of module M00862.
(12) (24E)-3alpha,7alpha,12alpha-Trihydroxy-5beta-cholest-24-enoyl-CoA <=> (24R,25R)-3alpha,7alpha,12alpha,24-Tetrahydroxy-5beta-cholestanoyl-CoA. Reaction R04813 (hsd17b4), as in step 2 of module M00862.
(13) (24R,25R)-3alpha,7alpha,12alpha,24-Tetrahydroxy-5beta-cholestanoyl-CoA <=> 3alpha,7alpha,12alpha-Trihydroxy-5beta-24-oxocholestanoyl-CoA. Reaction R04812 (hsd17b4), as in step 3 of module M00862.
(14) 3alpha,7alpha,12alpha-Trihydroxy-5beta-24-oxocholestanoyl-CoA <=> Choloyl-CoA. Reaction R03719 (scp2), as in step 4 of module M00862.
(15) Choloyl-CoA <=> Cholic acid. Choloyl-CoA + H2O <=> Cholic acid + CoA (R07296, EC 3.1.2.27). Catalysed by bile acid-CoA:amino acid N-acyltransferase: baat (100125079), acnat1 (100488333), 100496940, 100497260, 100497423, 100497580, 100497738, 116408197; acyl-CoA thioesterase 8: acot8 (100495154).
(16) From the product of step 2: 7alpha-Hydroxycholest-4-en-3-one <=> 7alpha-Hydroxy-5beta-cholestan-3-one. 7alpha-Hydroxy-5beta-cholestan-3-one + NADP+ <=> 7alpha-Hydroxycholest-4-en-3-one + NADPH + H+ (R04817, EC 1.3.1.3). Catalysed by 3-oxo-5-beta-steroid 4-dehydrogenase: akr1d1.
(17) 7alpha-Hydroxy-5beta-cholestan-3-one <=> 3alpha,7alpha-Dihydroxy-5beta-cholestane. 3alpha,7alpha-Dihydroxy-5beta-cholestane + NAD+ <=> 7alpha-Hydroxy-5beta-cholestan-3-one + NADH + H+ (R04818, EC 1.1.1.50). Catalysed by 3alpha-hydroxysteroid 3-dehydrogenase / chlordecone reductase: akr1c4. Alternatively: 3alpha,7alpha-Dihydroxy-5beta-cholestane + NADP+ <=> 7alpha-Hydroxy-5beta-cholestan-3-one + NADPH + H+ (R04819, EC 1.1.1.50). Catalysed by 3alpha-hydroxysteroid 3-dehydrogenase / chlordecone reductase: akr1c4.
(18) 3alpha,7alpha-Dihydroxy-5beta-cholestane <=> 3alpha,7alpha,26-Trihydroxy-5beta-cholestane. 3alpha,7alpha-Dihydroxy-5beta-cholestane + Oxygen + 2 H+ + 2 Reduced adrenal ferredoxin <=> 3alpha,7alpha,26-Trihydroxy-5beta-cholestane + H2O + 2 Oxidized adrenal ferredoxin (R04806, EC 1.14.15.15). Catalysed by cholestanetriol 26-monooxygenase: cyp27a1, XB1001094, cyp27a1.2, cyp27a1.3.
(19) 3alpha,7alpha,26-Trihydroxy-5beta-cholestane <=> 3alpha,7alpha-Dihydroxy-5beta-cholestan-26-al (R08758, EC 1.14.15.15). Catalysed by cholestanetriol 26-monooxygenase: cyp27a1, XB1001094, cyp27a1.2, cyp27a1.3.
(20) 3alpha,7alpha-Dihydroxy-5beta-cholestan-26-al <=> 3alpha,7alpha-Dihydroxy-5beta-cholestanate. 3alpha,7alpha-Dihydroxy-5beta-cholestan-26-al + Oxygen + 2 H+ + 2 Reduced adrenal ferredoxin <=> 3alpha,7alpha-Dihydroxy-5beta-cholestanate + H2O + 2 Oxidized adrenal ferredoxin (R08760, EC 1.14.15.15). Catalysed by cholestanetriol 26-monooxygenase: cyp27a1, XB1001094, cyp27a1.2, cyp27a1.3.
(21) 3alpha,7alpha-Dihydroxy-5beta-cholestanate <=> (25R)-3alpha,7alpha-Dihydroxy-5beta-cholestanoyl-CoA. Reaction R08738. No gene is listed for this step.
(22) (25R)-3alpha,7alpha-Dihydroxy-5beta-cholestanoyl-CoA <=> (25S)-3alpha,7alpha-Dihydroxy-5beta-cholestanoyl-CoA (R08739, EC 5.1.99.4). Catalysed by alpha-methylacyl-CoA racemase: amacr.
(23) (25S)-3alpha,7alpha-Dihydroxy-5beta-cholestanoyl-CoA <=> (24E)-3alpha,7alpha-Dihydroxy-5beta-cholest-24-enoyl-CoA. Reaction R08740 (acox2), as in step 5 of module M00862.
(24) (24E)-3alpha,7alpha-Dihydroxy-5beta-cholest-24-enoyl-CoA <=> (24R,25R)-3alpha,7alpha,24-Trihydroxy-5beta-cholestanoyl-CoA. Reaction R04809 (hsd17b4), as in step 6 of module M00862.
(25) (24R,25R)-3alpha,7alpha,24-Trihydroxy-5beta-cholestanoyl-CoA <=> 3alpha,7alpha-Dihydroxy-5beta-24-oxocholestanoyl-CoA. Reaction R04810 (hsd17b4), as in step 7 of module M00862.
(26) 3alpha,7alpha-Dihydroxy-5beta-24-oxocholestanoyl-CoA <=> Chenodeoxycholoyl-CoA. Reaction R04811 (scp2), as in step 8 of module M00862.
(27) Chenodeoxycholoyl-CoA <=> Chenodeoxycholate. Chenodeoxycholate + CoA <=> Chenodeoxycholoyl-CoA + H2O (R03974, EC 3.1.2.27). Catalysed by bile acid-CoA:amino acid N-acyltransferase: baat, acnat1, 100496940, 100497260, 100497423, 100497580, 100497738, 116408197; acyl-CoA thioesterase 8: acot8.

[Photorespiration (module M00532, partly present)]
(1) D-Ribulose 1,5-bisphosphate <=> 2-Phosphoglycolate + 3-Phospho-D-glycerate. Reaction R03140. No gene is listed for this step.
(2) 2-Phosphoglycolate <=> Glycolate. 2-Phosphoglycolate + H2O <=> Glycolate + Orthophosphate (R01334, EC 3.1.3.18). Catalysed by phosphoglycolate phosphatase: pgp (100488448).
(3) Glycolate + Oxygen <=> Glyoxylate + Hydrogen peroxide (R00475, EC 1.1.3.15). Catalysed by (S)-2-hydroxy-acid oxidase: hao1 (100145574), hao2 (595012).
(4) Hydrogen peroxide => Oxygen. 2 Hydrogen peroxide <=> Oxygen + 2 H2O (R00009, EC 1.11.1.6). Catalysed by catalase: 100494804, cat.3 (496897), cat.2 (548403), cat (549470).
(5) From the product of step 3: Glyoxylate + L-Glutamate <=> 2-Oxoglutarate + Glycine. Glycine + 2-Oxoglutarate <=> Glyoxylate + L-Glutamate (R00372, EC 2.6.1.44). Catalysed by alanine-glyoxylate transaminase / (R)-3-amino-2-methylpropionate-pyruvate transaminase: agxt2 (100491739); alanine-glyoxylate transaminase / serine-glyoxylate transaminase / serine-pyruvate transaminase: agxt (448338).
  Alternative to step 5: Glyoxylate <=> Glycine. L-Alanine + Glyoxylate <=> Pyruvate + Glycine (R00369, EC 2.6.1.44). Catalysed by alanine-glyoxylate transaminase / (R)-3-amino-2-methylpropionate-pyruvate transaminase: agxt2; alanine-glyoxylate transaminase / serine-glyoxylate transaminase / serine-pyruvate transaminase: agxt.
(6) Glycine <=> L-Serine. Reaction R00945 (shmt2, shmt1), as in step 1 of module M00141.
(7) L-Serine + Glyoxylate <=> Hydroxypyruvate + Glycine (R00588, EC 2.6.1.45). Catalysed by alanine-glyoxylate transaminase / serine-glyoxylate transaminase / serine-pyruvate transaminase: agxt.
(8) Hydroxypyruvate <=> D-Glycerate. D-Glycerate + NAD+ <=> Hydroxypyruvate + NADH + H+ (R01388, EC 1.1.1.81). Catalysed by glyoxylate/hydroxypyruvate reductase: grhpr.2 (493279), 594879, grhpr (780243). Alternatively: D-Glycerate + NADP+ <=> Hydroxypyruvate + NADPH + H+ (R01392, EC 1.1.1.79, 1.1.1.81). Catalysed by glyoxylate/hydroxypyruvate reductase: grhpr.2, 594879, grhpr.
(9) D-Glycerate <=> 3-Phospho-D-glycerate. Reaction R01514. No gene is listed for this step.
(10) From the product of step 7: Glycine <=> Ammonia. Reaction R01221 (gldc, dld, amt, gcsh), as in step 4 of module M00621.

[Tetrahydrofolate biosynthesis, GTP => THF (module M00126, partly present)]
(1) GTP <=> Formamidopyrimidine nucleoside triphosphate. Reaction R00428 (gch1l, gch1), as in step 1 of module M00842.
(2) Formamidopyrimidine nucleoside triphosphate <=> 2,5-Diaminopyrimidine nucleoside triphosphate. Reaction R05046 (gch1l, gch1), as in step 2 of module M00842.
(3) 2,5-Diaminopyrimidine nucleoside triphosphate <=> 2,5-Diamino-6-(5'-triphosphoryl-3',4'-trihydroxy-2'-oxopentyl)-amino-4-oxopyrimidine. Reaction R05048 (gch1l, gch1), as in step 3 of module M00842.
(4) 2,5-Diamino-6-(5'-triphosphoryl-3',4'-trihydroxy-2'-oxopentyl)-amino-4-oxopyrimidine <=> 7,8-Dihydroneopterin 3'-triphosphate. Reaction R04639 (gch1l, gch1), as in step 4 of module M00842.
(5) 7,8-Dihydroneopterin 3'-triphosphate <=> Dihydroneopterin phosphate. Reaction R04638. No gene is listed for this step.
(6) Dihydroneopterin phosphate <=> 7,8-Dihydroneopterin. Reaction R04621. No gene is listed for this step.
  Alternative to steps 5-6: 7,8-Dihydroneopterin 3'-triphosphate <=> 7,8-Dihydroneopterin. 7,8-Dihydroneopterin 3'-triphosphate + 3 H2O <=> 7,8-Dihydroneopterin + 3 Orthophosphate (R04620, EC 3.1.3.1). Catalysed by alkaline phosphatase: alpi.2 (100144722), alpl (100485467), alpi (548375).
(7) 7,8-Dihydroneopterin <=> 6-(Hydroxymethyl)-7,8-dihydropterin. Reaction R03504. No gene is listed for this step.
(8) 6-(Hydroxymethyl)-7,8-dihydropterin <=> 6-Hydroxymethyl-7,8-dihydropterin diphosphate. Reaction R03503. No gene is listed for this step.
(9) From the product of step 7: 6-(Hydroxymethyl)-7,8-dihydropterin <=> Dihydropteroate. Reaction R03066. No gene is listed for this step.
(10) From the product of step 8: 6-Hydroxymethyl-7,8-dihydropterin diphosphate <=> Dihydropteroate. Reaction R03067. No gene is listed for this step.
(11) Dihydropteroate <=> Dihydrofolate. ATP + Dihydropteroate + L-Glutamate <=> ADP + Orthophosphate + Dihydrofolate (R02237, EC 6.3.2.17). Catalysed by folylpolyglutamate synthase: fpgs (100125018).
(12) Dihydrofolate <=> Tetrahydrofolate. Tetrahydrofolate + NAD+ <=> Dihydrofolate + NADH + H+ (R00936, EC 1.5.1.3). Catalysed by dihydrofolate reductase: dhfr (100486206), dhfr (733465). Alternatively: Tetrahydrofolate + NADP+ <=> Dihydrofolate + NADPH + H+ (R00939, EC 1.5.1.3). Catalysed by dihydrofolate reductase: dhfr.

[De novo pyrimidine biosynthesis, glutamine (+ PRPP) => UMP (module M00051, partly present)]
(1) L-Glutamine <=> Carbamoyl phosphate. 2 ATP + L-Glutamine + HCO3- + H2O <=> 2 ADP + Orthophosphate + L-Glutamate + Carbamoyl phosphate (R00575, EC 6.3.5.5). Catalysed by carbamoyl-phosphate synthase / aspartate carbamoyltransferase / dihydroorotase: cad (100125119).
(2) Carbamoyl phosphate <=> N-Carbamoyl-L-aspartate. Carbamoyl phosphate + L-Aspartate <=> Orthophosphate + N-Carbamoyl-L-aspartate (R01397, EC 2.1.3.2). Catalysed by carbamoyl-phosphate synthase / aspartate carbamoyltransferase / dihydroorotase: cad.
(3) N-Carbamoyl-L-aspartate <=> (S)-Dihydroorotate. (S)-Dihydroorotate + H2O <=> N-Carbamoyl-L-aspartate (R01993, EC 3.5.2.3). Catalysed by carbamoyl-phosphate synthase / aspartate carbamoyltransferase / dihydroorotase: cad.
(4) (S)-Dihydroorotate <=> Orotate. (S)-Dihydroorotate + Quinone <=> Orotate + Hydroquinone (R01868, EC 1.3.5.2). Catalysed by dihydroorotate dehydrogenase: dhodh (594963).
(5) Orotate + 5-Phospho-alpha-D-ribose 1-diphosphate <=> Orotidine 5'-phosphate. Orotidine 5'-phosphate + Diphosphate <=> Orotate + 5-Phospho-alpha-D-ribose 1-diphosphate (R01870, EC 2.4.2.10). Catalysed by uridine monophosphate synthetase: umps (496817).
(6) Orotidine 5'-phosphate <=> UMP. Orotidine 5'-phosphate <=> UMP + CO2 (R00965, EC 4.1.1.23). Catalysed by uridine monophosphate synthetase: umps.

[Malonate semialdehyde pathway, propanoyl-CoA => acetyl-CoA (module M00013, partly present)]
(1) Propanoyl-CoA <=> Propenoyl-CoA. Electron-transferring flavoprotein + Propanoyl-CoA <=> Reduced electron-transferring flavoprotein + Propenoyl-CoA (R04432, EC 1.3.8.1). Catalysed by butyryl-CoA dehydrogenase: acads. Alternatively: Propanoyl-CoA + Oxygen <=> Propenoyl-CoA + Hydrogen peroxide (R12356, EC 1.3.3.6). Catalysed by acyl-CoA oxidase: acox3, acox1.
(2) Propenoyl-CoA <=> 3-Hydroxypropionyl-CoA. 3-Hydroxypropionyl-CoA <=> Propenoyl-CoA + H2O (R03045, EC 4.2.1.17). Catalysed by enoyl-CoA hydratase: echs1; enoyl-CoA hydratase / 3-hydroxyacyl-CoA dehydrogenase / 3,2-trans-enoyl-CoA isomerase: ehhadh; enoyl-CoA hydratase / long-chain 3-hydroxyacyl-CoA dehydrogenase: hadha.
(3) 3-Hydroxypropionyl-CoA <=> 3-Hydroxypropanoate. 3-Hydroxypropanoate + CoA <=> 3-Hydroxypropionyl-CoA + H2O (R03158, EC 3.1.2.4). Catalysed by 3-hydroxyisobutyryl-CoA hydrolase: hibch (548942).
(4) 3-Hydroxypropanoate <=> 3-Oxopropanoate. Reaction R01608. No gene is listed for this step.
(5) 3-Oxopropanoate <=> Acetyl-CoA. 3-Oxopropanoate + CoA + NAD+ <=> Acetyl-CoA + CO2 + NADH + H+ (R00705, EC 1.2.1.18, 1.2.1.27). Catalysed by malonate-semialdehyde dehydrogenase (acetylating) / methylmalonate-semialdehyde dehydrogenase: aldh6a1 (100491845). Alternatively: 3-Oxopropanoate + CoA + NADP+ <=> Acetyl-CoA + CO2 + NADPH + H+ (R00706, EC 1.2.1.18). Catalysed by malonate-semialdehyde dehydrogenase (acetylating) / methylmalonate-semialdehyde dehydrogenase: aldh6a1.

[Heme biosynthesis, bacteria, glutamyl-tRNA => coproporphyrin III => heme (module M00926, partly present)]
(1) L-Glutamyl-tRNA(Glu) <=> (S)-4-Amino-5-oxopentanoate. Reaction R04109. No gene is listed for this step.
(2) (S)-4-Amino-5-oxopentanoate <=> 5-Aminolevulinate. Reaction R02272. No gene is listed for this step.
(3) 5-Aminolevulinate <=> Porphobilinogen. Reaction R00036 (alad), as in step 2 of module M00868.
(4) Porphobilinogen <=> Hydroxymethylbilane. Reaction R00084 (hmbs), as in step 3 of module M00868.
(5) Hydroxymethylbilane <=> Uroporphyrinogen III. Reaction R03165 (uros), as in step 4 of module M00868.
(6) Uroporphyrinogen III <=> Coproporphyrinogen III. Reaction R03197 (urod), as in step 5 of module M00868.
(7) Coproporphyrinogen III <=> Coproporphyrin III. Coproporphyrinogen III + 3 Oxygen <=> Coproporphyrin III + 3 Hydrogen peroxide (R04178, EC 1.3.3.15). Catalysed by protoporphyrinogen/coproporphyrinogen III oxidase: ppox.
(8) Coproporphyrin III <=> Fe-coproporphyrin III. Fe-coproporphyrin III + 2 H+ <=> Coproporphyrin III + Fe2+ (R11329, EC 4.99.1.9). Catalysed by protoporphyrin/coproporphyrin ferrochelatase: fech.
(9) Fe-coproporphyrin III <=> Heme. Reaction R11522. No gene is listed for this step.

[O-glycan biosynthesis, mucin type core (module M00056, partly present)]
(1) [Protein]-L-serine + UDP-N-acetyl-D-galactosamine <=> Tn antigen. UDP-N-acetyl-D-galactosamine + [Protein]-L-serine <=> UDP + Tn antigen (R05907, EC 2.4.1.41). Catalysed by polypeptide N-acetylgalactosaminyltransferase: galnt12 (100485011), galnt6.2 (100486937), galntl6 (100487935), galnt2 (100488284), galnt3 (100488466), galnt18 (100488804), galnt15 (100489899), galnt9 (100490061), galnt6 (100497888), galnt17 (100497898), galnt6.3 (100498043), galnt5 (101733275), galnt7 (407859), galnt11 (448751), galnt13 (550031), galnt1 (594943), galnt16 (733908), galnt14 (779822), galnt10 (779898), galnt4 (780162).
(2) Tn antigen <=> Thomsen-Friedenreich antigen. UDP-D-galactose + Tn antigen <=> UDP + Thomsen-Friedenreich antigen (R05908, EC 2.4.1.122). Catalysed by glycoprotein-N-acetylgalactosamine 3-beta-galactosyltransferase: 100485879, 100486030, 100486174, 100486323, c1galt1 (100487794), XB5871033 (100496837); C1GALT1-specific chaperone 1: c1galt1c1 (448225).
(3) Thomsen-Friedenreich antigen <=> (Gal)1 (GalNAc)1 (GlcNAc)1 (Ser/Thr)1. UDP-N-acetyl-D-glucosamine + Thomsen-Friedenreich antigen <=> UDP + G00025 (R05912, EC 2.4.1.102). Catalysed by beta-1,3-galactosyl-O-glycosyl-glycoprotein beta-1,6-N-acetylglucosaminyltransferase: gcnt1 (100490337); N-acetylglucosaminyltransferase 3, mucin type: XB990816 (100486342), gcnt3 (100486486); beta-1,6-N-acetylglucosaminyltransferase 4: gcnt4 (100492495).
(4) From the product of step 1: Tn antigen <=> (GalNAc)1 (GlcNAc)1 (Ser/Thr)1. Reaction R05909. No gene is listed for this step.
(5) (GalNAc)1 (GlcNAc)1 (Ser/Thr)1 <=> (GalNAc)1 (GlcNAc)2 (Ser/Thr)1. UDP-N-acetyl-D-glucosamine + G00028 <=> UDP + G00029 (R05915, EC 2.4.1.148). Catalysed by N-acetylglucosaminyltransferase 3, mucin type: XB990816, gcnt3.
(6) From the product of step 1: Tn antigen <=> (GalNAc)1 (GlcNAc)1 (Ser/Thr)1. UDP-N-acetyl-D-glucosamine + Tn antigen <=> UDP + G00031 (R05910, EC 2.4.1.102). Catalysed by beta-1,3-galactosyl-O-glycosyl-glycoprotein beta-1,6-N-acetylglucosaminyltransferase: gcnt1.

[NAD biosynthesis, aspartate => quinolinate => NAD (module M00115, partly present)]
(1) L-Aspartate <=> Iminoaspartate. L-Aspartate + NAD+ <=> Iminoaspartate + NADH + H+ (R07410, EC 1.4.1.21). Catalysed by aspartate dehydrogenase: aspdh (548417). Alternatively: L-Aspartate + NADP+ <=> Iminoaspartate + NADPH + H+ (R07407, EC 1.4.1.21). Catalysed by aspartate dehydrogenase: aspdh.
(2) Iminoaspartate <=> Quinolinate. Reaction R04292. No gene is listed for this step.
(3) Quinolinate <=> Nicotinate D-ribonucleotide. Reaction R03348 (qprt), as in step 7 of module M00912.
(4) Nicotinate D-ribonucleotide <=> Deamino-NAD+. Reaction R03005 (nmnat2, nmnat1), as in step 8 of module M00912.
(5) Deamino-NAD+ <=> NAD+. Reaction R00257 (nadsyn1), as in step 9 of module M00912.

[Lipoic acid biosynthesis, plants and bacteria, octanoyl-ACP => dihydrolipoyl-E2/H (module M00881, partly present)]
(1) Octanoyl-[acp] <=> [Lipoyl-carrier protein E2]-N6-octanoyl-L-lysine. Octanoyl-[acp] + Lipoyl-carrier protein E2 <=> [Lipoyl-carrier protein E2]-N6-octanoyl-L-lysine + Acyl-carrier protein (R12427, EC 2.3.1.181). Catalysed by lipoyltransferase 1: lipt1.
(2) [Lipoyl-carrier protein E2]-N6-octanoyl-L-lysine <=> Enzyme N6-(dihydrolipoyl)lysine. [Lipoyl-carrier protein E2]-N6-octanoyl-L-lysine + [Fe-S] cluster scaffold protein carrying a [4Fe-4S]2+ cluster + 2 S-Adenosyl-L-methionine + 2 Reduced [2Fe-2S] ferredoxin + 8 H+ <=> Enzyme N6-(dihydrolipoyl)lysine + [Fe-S] cluster scaffold protein + 2 Hydrogen sulfide + 4 Fe2+ + 2 L-Methionine + 2 5'-Deoxyadenosine + 2 Oxidized [2Fe-2S] ferredoxin (R12423, EC 2.8.1.8). Catalysed by lipoyl synthase: lias.
(3) From the substrate of step 1: Octanoyl-[acp] <=> [Glycine cleavage system H]-N6-octanoyl-L-lysine. Reaction R12428 (lipt2), as in step 1 of module M00883.
(4) [Glycine cleavage system H]-N6-octanoyl-L-lysine <=> Dihydrolipoylprotein. Reaction R12424 (lias), as in step 2 of module M00883.

[Betaine degradation, bacteria, betaine => pyruvate (module M00975, partly present)]
(1) Betaine <=> N,N-Dimethylglycine. Reaction R13016. No gene is listed for this step.
(2) N,N-Dimethylglycine <=> Sarcosine. Reaction R01565 (dmgdh), as in step 2 of module M00974.
(3) Sarcosine <=> Glycine. Sarcosine + H2O + Oxygen <=> Glycine + Formaldehyde + Hydrogen peroxide (R00610, EC 1.5.3.1). Catalysed by sarcosine oxidase / L-pipecolate oxidase: pipox (548382).
(4) Glycine <=> L-Serine. Reaction R00945 (shmt2, shmt1), as in step 1 of module M00141.
(5) L-Serine <=> Pyruvate. L-Serine <=> Pyruvate + Ammonia (R00220, EC 4.3.1.17, 4.3.1.19). Catalysed by threonine dehydratase: XB5822195 (100497030); L-serine/L-threonine ammonia-lyase: sds (100101671), sdsl (496756).

[C21-Steroid hormone biosynthesis, progesterone => corticosterone/aldosterone (module M00108, partly present)]
(1) Progesterone <=> 11-Deoxycorticosterone. Progesterone + [Reduced NADPH---hemoprotein reductase] + Oxygen <=> 11-Deoxycorticosterone + [Oxidized NADPH---hemoprotein reductase] + H2O (R02213, EC 1.14.14.16). Catalysed by steroid 21-monooxygenase: cyp21a2.
(2) 11-Deoxycorticosterone <=> Corticosterone. 11-Deoxycorticosterone + 2 Reduced ferredoxin + Oxygen + 2 H+ <=> Corticosterone + 2 Oxidized ferredoxin + H2O (R03851, EC 1.14.15.4). Catalysed by steroid 11beta-monooxygenase: cyp11b1.
(3) Corticosterone <=> 18-Hydroxycorticosterone. Reaction R03262. No gene is listed for this step.
(4) 18-Hydroxycorticosterone <=> Aldosterone. Reaction R03263. No gene is listed for this step.

[Conjugated bile acid biosynthesis, cholate => taurocholate/glycocholate (module M00106, partly present)]
(1) Cholic acid <=> Choloyl-CoA. Reaction R02794. No gene is listed for this step.
(2) Choloyl-CoA <=> Taurocholate. Choloyl-CoA + Taurine <=> CoA + Taurocholate (R03720, EC 2.3.1.65). Catalysed by bile acid-CoA:amino acid N-acyltransferase: baat, acnat1, 100496940, 100497260, 100497423, 100497580, 100497738, 116408197.
(3) From the product of step 1: Choloyl-CoA <=> Glycocholate. Choloyl-CoA + Glycine <=> CoA + Glycocholate (R03718, EC 2.3.1.65). Catalysed by bile acid-CoA:amino acid N-acyltransferase: baat, acnat1, 100496940, 100497260, 100497423, 100497580, 100497738, 116408197.

[Phosphatidylethanolamine (PE) biosynthesis, PA => PS => PE (module M00093, partly present)]
(1) Phosphatidate <=> CDP-diacylglycerol. CTP + Phosphatidate <=> Diphosphate + CDP-diacylglycerol (R01799, EC 2.7.7.41). Catalysed by phosphatidate cytidylyltransferase: cds2 (100144929), cds1 (100496577).
(2) CDP-diacylglycerol <=> Phosphatidylserine. Reaction R01800. No gene is listed for this step.
(3) Phosphatidylserine <=> Phosphatidylethanolamine. Phosphatidylserine <=> Phosphatidylethanolamine + CO2 (R02055, EC 4.1.1.65). Catalysed by phosphatidylserine decarboxylase: pisdl (448069), pisd (779896).

[UDP-GlcA biosynthesis, myo-inositol => GlcA => UDP-GlcA (module M00994, partly present)]
(1) myo-Inositol <=> D-Glucuronate. myo-Inositol + Oxygen <=> D-Glucuronate + H2O (R01184, EC 1.13.99.1). Catalysed by inositol oxygenase: miox (496668).
(2) D-Glucuronate <=> D-Glucuronate 1-phosphate. ATP + D-Glucuronate <=> ADP + D-Glucuronate 1-phosphate (R01476, EC 2.7.1.43). Catalysed by glucuronokinase: XB5896631 (100127873).
(3) D-Glucuronate 1-phosphate <=> UDP-glucuronate. Reaction R01381. No gene is listed for this step.

[Further reactions]
  Obtusifoliol <=> 4alpha-Methyl-5alpha-ergosta-8,14,24(28)-trien-3beta-ol. Obtusifoliol + 3 [Reduced NADPH---hemoprotein reductase] + 3 Oxygen <=> 4alpha-Methyl-5alpha-ergosta-8,14,24(28)-trien-3beta-ol + Formate + 3 [Oxidized NADPH---hemoprotein reductase] + 4 H2O (R05731, EC 1.14.14.154). Catalysed by sterol 14alpha-demethylase: cyp51a1.
  4alpha-Methyl-5alpha-ergosta-8,14,24(28)-trien-3beta-ol <=> 4alpha-Methylfecosterol. 4alpha-Methyl-5alpha-ergosta-8,14,24(28)-trien-3beta-ol + NADPH + H+ <=> 4alpha-Methylfecosterol + NADP+ (R07483, EC 1.3.1.70). Catalysed by Delta14-sterol reductase: tm7sf2.
  4alpha-Methylfecosterol <=> 24-Methylenelophenol (R07484, EC 5.3.3.5). Catalysed by cholestenol Delta-isomerase: ebp.
  Delta7-Avenasterol <=> 5-Dehydroavenasterol. Delta7-Avenasterol + 2 Ferrocytochrome b5 + Oxygen + 2 H+ <=> 5-Dehydroavenasterol + 2 Ferricytochrome b5 + 2 H2O (R07486, EC 1.14.19.20). Catalysed by Delta7-sterol 5-desaturase: sc5d.
  5-Dehydroavenasterol <=> Isofucosterol (R07487, EC 1.3.1.21). Catalysed by 7-dehydrocholesterol reductase: dhcr7.
  Isofucosterol <=> beta-Sitosterol. Isofucosterol + NADPH + H+ <=> beta-Sitosterol + NADP+ (R07488, EC 1.3.1.-). Catalysed by Delta24-sterol reductase: dhcr24.
  Episterol <=> 5-Dehydroepisterol. Episterol + 2 Ferrocytochrome b5 + Oxygen + 2 H+ <=> 5-Dehydroepisterol + 2 Ferricytochrome b5 + 2 H2O (R07491, EC 1.14.19.20). Catalysed by Delta7-sterol 5-desaturase: sc5d.
  5-Dehydroepisterol <=> 24-Methylenecholesterol (R07492, EC 1.3.1.21). Catalysed by 7-dehydrocholesterol reductase: dhcr7.
  24-Methylenecholesterol <=> Campesterol. 24-Methylenecholesterol + NADPH + H+ <=> Campesterol + NADP+ (R07493, EC 1.3.1.-). Catalysed by Delta24-sterol reductase: dhcr24.
